AGORA2 Bacteroides vulgatus ERR2221206: Phenylalanine metabolism
Organism: Bacteroides vulgatus ERR2221206
11 reactions and 10 genes.

1. 3-deoxy-D-arabino-heptulosonate 7-phosphate synthetase (DDPA), EC 4.1.2.15
   D-Erythrose 4-phosphate + H2O + Phosphoenolpyruvate => 2-Dehydro-3-deoxy-D-arabino-heptonate 7-phosphate + phosphate  (cytosol)
   Genes: unknown gene and ERR2221206.contigs.RAST.CDS.2382 and unknown gene

2. 3-dehydroquinate synthase (DHQS), EC 4.2.3.4
   2-Dehydro-3-deoxy-D-arabino-heptonate 7-phosphate => 3-Dehydroquinate + phosphate  (cytosol)
   Genes: ERR2221206.contigs.RAST.CDS.2139

3. 3-dehydroquinate dehydratase, irreversible (DHQTi), EC 4.2.1.10
   3-Dehydroquinate => 3-Dehydroshikimate + H2O  (cytosol)
   Genes: ERR2221206.contigs.RAST.CDS.2425

4. shikimate dehydrogenase (SHK3Dr), EC 1.1.1.25
   3-Dehydroshikimate + H+ + NADPH <=> NADP+ + Shikimate  (cytosol)
   Genes: ERR2221206.contigs.RAST.CDS.1283

5. shikimate kinase (SHKK), EC 2.7.1.71
   ATP + Shikimate => ADP + H+ + Shikimate 5-phosphate  (cytosol)
   Genes: ERR2221206.contigs.RAST.CDS.2238

6. 3-phosphoshikimate 1-carboxyvinyltransferase (PSCVT), EC 2.5.1.19
   Phosphoenolpyruvate + Shikimate 5-phosphate <=> 5-O-(1-Carboxyvinyl)-3-phosphoshikimate + phosphate  (cytosol)
   Genes: ERR2221206.contigs.RAST.CDS.4086

7. chorismate synthase (CHORS), EC 4.2.3.5
   5-O-(1-Carboxyvinyl)-3-phosphoshikimate => chorismate + phosphate  (cytosol)
   Genes: ERR2221206.contigs.RAST.CDS.1279

8. chorismate mutase (CHORM), EC 5.4.99.5
   chorismate => Prephenate  (cytosol)

9. L-arogenate:2-oxoglutarate aminotransferase (LARGNAT), EC 2.6.1.57
   L-Arogenate + Oxaloacetate <=> L-aspartate + Prephenate  (cytosol)
   Genes: ERR2221206.contigs.RAST.CDS.2383

10. prephenate dehydratase (PPNDH), EC 4.2.1.51
   H+ + Prephenate => CO2 + H2O + keto-phenylpyruvate  (cytosol)
   Genes: ERR2221206.contigs.RAST.CDS.2384

11. Phenylalanine Transaminase (PHETA1), EC 2.6.1.1, 2.6.1.42, 2.6.1.5, 2.6.1.57, 2.6.1.58, 2.6.1.9
   2-Oxoglutarate + L-phenylalanine <=> L-glutamate + keto-phenylpyruvate  (cytosol)
   Genes: ERR2221206.contigs.RAST.CDS.2383 or (ERR2221206.contigs.RAST.CDS.910 and unknown gene)

Genes: ERR2221206.contigs.RAST.CDS.1279, ERR2221206.contigs.RAST.CDS.2382, ERR2221206.contigs.RAST.CDS.2139, ERR2221206.contigs.RAST.CDS.2425, ERR2221206.contigs.RAST.CDS.2383, ERR2221206.contigs.RAST.CDS.910, ERR2221206.contigs.RAST.CDS.2384, ERR2221206.contigs.RAST.CDS.4086, ERR2221206.contigs.RAST.CDS.1283, ERR2221206.contigs.RAST.CDS.2238